pyrimidine deoxyribonucleotide phosphorylation in an organism or community that the file does not name
Subsystem of AC (cumbof/muODE), a genome-scale metabolic model of an organism or community that the file does not name. It holds 20 reactions and 3 genes.

1. ATP:2'-deoxy-5-hydroxymethylcytidine-5'-diphosphate phosphotransferase (rxn00107_c0), EC 2.7.4.6
   ATP + 2'-Deoxy-5-hydroxymethylcytidine-5'-diphosphate ⇌ ADP + 2'-Deoxy-5-hydroxymethylcytidine-5'-triphosphate  (cytosol)
   Genes: CP102254_1_3083

2. ATP:5-hydroxymethyldeoxycytidylate phosphotransferase (rxn00108_c0), EC 2.7.4.12, 2.7.4.13, 2.7.4.9
   ADP + 2'-Deoxy-5-hydroxymethylcytidine-5'-diphosphate ⇌ H+ + ATP + 5-Hydroxymethyldeoxycytidylate  (cytosol)

3. ATP:UDP phosphotransferase (rxn00117_c0), EC 2.7.4.6
   ATP + UDP ⇌ ADP + UTP  (cytosol)
   Genes: CP102254_1_3083

4. ATP:UMP phosphotransferase (rxn00119_c0), EC 2.7.4.22, 2.7.4.14
   H+ + ATP + UMP ⇌ ADP + UDP  (cytosol)
   Genes: CP102254_1_1281 or CP102254_1_1746

5. ATP:GDP phosphotransferase (rxn00237_c0), EC 2.7.4.6
   ATP + GDP ⇌ ADP + GTP  (cytosol)
   Genes: CP102254_1_3083

6. ATP:nucleoside-diphosphate phosphotransferase (rxn00238_c0), EC 2.7.4.6
   ATP + NDP ⇌ ADP + NTP  (cytosol)
   Genes: CP102254_1_3083

7. ATP:CMP phosphotransferase (rxn00364_c0), EC 2.7.4.22, 2.7.4.14
   H+ + ATP + CMP → ADP + CDP  (cytosol)
   Genes: CP102254_1_1281 or CP102254_1_1746

8. ATP:CDP phosphotransferase (rxn00409_c0), EC 2.7.4.6
   ATP + CDP ⇌ ADP + CTP  (cytosol)
   Genes: CP102254_1_3083

9. ATP:IDP phosphotransferase (rxn00515_c0), EC 2.7.4.6
   ATP + IDP ⇌ ADP + ITP  (cytosol)
   Genes: CP102254_1_3083

10. ATP:dADP phosphotransferase (rxn00839_c0), EC 2.7.4.6
   ATP + dADP ⇌ ADP + dATP  (cytosol)
   Genes: CP102254_1_3083

11. ATP:dCMP phosphotransferase (rxn01219_c0), EC 2.7.4.22, 2.7.4.14
   H+ + ATP + dCMP ⇌ ADP + dCDP  (cytosol)
   Genes: CP102254_1_1281 or CP102254_1_1746

12. ATP:dCDP phosphotransferase (rxn01673_c0), EC 2.7.4.6
   ATP + dCDP ⇌ ADP + dCTP  (cytosol)
   Genes: CP102254_1_3083

13. ATP:(d)GMP phosphotransferase (rxn01509_c0), EC 2.7.4.8
   H+ + ATP + dGMP ⇌ ADP + dGDP  (cytosol)

14. ATP:dGDP phosphotransferase (rxn01353_c0), EC 2.7.4.6
   ATP + dGDP ⇌ ADP + dGTP  (cytosol)
   Genes: CP102254_1_3083

15. ATP:dTMP phosphotransferase (rxn01513_c0), EC 2.7.4.12, 2.7.4.13, 2.7.4.9
   H+ + ATP + dTMP ⇌ ADP + dTDP  (cytosol)

16. ATP:dTDP phosphotransferase (rxn01512_c0), EC 2.7.4.6
   ATP + dTDP ⇌ ADP + TTP  (cytosol)
   Genes: CP102254_1_3083

17. ATP:dUMP phosphotransferase (rxn01517_c0), EC 2.7.4.12, 2.7.4.13, 2.7.4.9
   H+ + ATP + dUMP ⇌ ADP + dUDP  (cytosol)

18. ATP:dUDP phosphotransferase (rxn01678_c0), EC 2.7.4.6
   ATP + dUDP ⇌ ADP + dUTP  (cytosol)
   Genes: CP102254_1_3083

19. ATP:dIDP phosphotransferase (rxn02517_c0), EC 2.7.4.6
   ATP + dIDP ⇌ ADP + dITP  (cytosol)
   Genes: CP102254_1_3083

20. ATP:deoxynucleoside-phosphate phosphotransferase (rxn06630_c0), EC 2.7.4.25, 2.7.4.14, 2.7.4.13
   ATP + Deoxynucleoside phosphate ⇌ ADP + Deoxynucleoside diphosphate  (cytosol)
   Genes: CP102254_1_1281

Genes: CP102254_1_3083, CP102254_1_1281, CP102254_1_1746